One subsystem of ecoli_k12-draft (kshitijtandon/fisabio-gapseq-workshop), a genome-scale metabolic model of an organism or community that the file does not name: 20 reactions and 23 genes.

1. L-Tyrosine:tRNA(Tyr) ligase (AMP-forming), EC 6.1.1.1
   ATP + L-Tyrosine + tRNA(Tyr) <-> PPi + H+ + AMP + L-Tyrosyl-tRNA(Tyr)  (cytosol)
   Genes: NP_416154.1

2. L-Alanine:tRNA(Ala) ligase (AMP-forming), EC 6.1.1.7
   ATP + L-Alanine + tRNA(Ala) <-> PPi + H+ + AMP + L-Alanyl-tRNA  (cytosol)
   Genes: NP_417177.1

3. L-Arginine:tRNA(Arg) ligase (AMP-forming), EC 6.1.1.19
   ATP + L-Arginine + tRNA(Arg) <-> PPi + H+ + AMP + L-Arginyl-tRNA  (cytosol)
   Genes: NP_416390.1

4. L-Asparagine:tRNA(Asn) ligase (AMP-forming), EC 6.1.1.22
   ATP + L-Asparagine + tRNA(Asn) <-> PPi + H+ + AMP + Asn-tRNA(Asn)  (cytosol)
   Genes: NP_415450.1

5. L-Cysteine:tRNA(Cys) ligase (AMP-forming), EC 6.1.1.16
   ATP + L-Cysteine + tRNA(Cys) <-> PPi + H+ + AMP + L-Cysteinyl-tRNA(Cys)  (cytosol)
   Genes: NP_415059.1

6. L-Glutamine:tRNA(Gln) ligase (AMP-forming), EC 6.1.1.18
   ATP + L-Glutamine + tRNA(Gln) <-> PPi + H+ + AMP + Gln-tRNA(Gln)  (cytosol)
   Genes: NP_415206.1

7. Glycine:tRNA(Gly) ligase (AMP-forming), EC 6.1.1.14
   ATP + Glycine + tRNA(Gly) -> PPi + H+ + AMP + Glycyl-tRNA(Gly)  (cytosol)
   Genes: NP_418016.1 and NP_418017.1

8. L-Histidine:tRNA(His) ligase (AMP-forming), EC 6.1.1.21
   ATP + L-Histidine + tRNA(His) <-> PPi + H+ + AMP + L-Histidyl-tRNA(His)  (cytosol)
   Genes: NP_417009.1

9. L-Isoleucine:tRNA(Ile) ligase (AMP-forming), EC 6.1.1.5
   ATP + L-Isoleucine + tRNA(Ile) -> PPi + H+ + AMP + L-Isoleucyl-tRNA(Ile)  (cytosol)
   Genes: NP_414567.1 or NP_418679.1

10. L-Leucine:tRNA(Leu) ligase (AMP-forming), EC 6.1.1.4
   ATP + L-Leucine + tRNA(Leu) <-> PPi + H+ + AMP + L-Leucyl-tRNA  (cytosol)
   Genes: NP_415175.1

11. L-Methionine:tRNAMet ligase (AMP-forming), EC 6.1.1.10
   ATP + L-Methionine + tRNA(Met) <-> PPi + H+ + AMP + L-Methionyl-tRNA  (cytosol)
   Genes: NP_416617.1

12. L-Phenylalanine:tRNA(Ala) ligase (AMP-forming), EC 6.1.1.20
   ATP + L-Phenylalanine + tRNA(Phe) <-> PPi + H+ + AMP + L-Phenylalanyl-tRNA(Phe)  (cytosol)
   Genes: NP_416228.1 and NP_416229.1

13. L-Proline:tRNA(Pro) ligase (AMP-forming), EC 6.1.1.15
   ATP + L-Proline + tRNA(Pro) <-> PPi + 2 H+ + AMP + L-Prolyl-tRNA(Pro)  (cytosol)
   Genes: NP_414736.1

14. L-Serine:tRNA(Ser) ligase (AMP-forming), EC 6.1.1.11
   ATP + L-Serine + tRNA(Ser) <-> PPi + 2 H+ + AMP + L-Seryl-tRNA(Ser)  (cytosol)
   Genes: NP_415413.1

15. L-Threonine:tRNA(Thr) ligase (AMP-forming), EC 6.1.1.3
   ATP + L-Threonine + tRNA(Thr) <-> PPi + 2 H+ + AMP + L-Threonyl-tRNA(Thr)  (cytosol)
   Genes: NP_416234.1

16. L-Tryptophan -tRNA(Trp) ligase (AMP-forming), EC 6.1.1.2
   ATP + L-Tryptophan + tRNA(Trp) -> PPi + H+ + AMP + L-Tryptophanyl-tRNA(Trp)  (cytosol)
   Genes: NP_417843.1

17. L-Valine:tRNAVal ligase (AMP-forming), EC 6.1.1.9
   ATP + L-Valine + tRNA(Val) <-> PPi + H+ + AMP + L-Valyl-tRNA(Val)  (cytosol)
   Genes: NP_414567.1 or NP_418679.1

18. L-Aspartate:tRNA(Asp) ligase (AMP-forming), EC 6.1.1.23, 6.1.1.12
   ATP + L-Aspartate + tRNA(Asp) <-> PPi + H+ + AMP + L-Aspartyl-tRNA(Asp)  (cytosol)
   Genes: NP_416380.1

19. L-Glutamate:tRNA(Glu) ligase (AMP-forming), EC 6.1.1.17
   ATP + L-Glutamate + tRNA-Glu -> PPi + H+ + AMP + L-Glutamyl-tRNA-Glu  (cytosol)
   Genes: NP_416899.1

20. Lysyl-tRNA synthetase, EC 6.1.1.6
   ATP + L-Lysine + tRNA(Lys) <-> PPi + H+ + AMP + L-Lysine-tRNA (Lys)  (cytosol)
   Genes: NP_417366.1 or NP_418553.1

Genes: NP_416154.1, NP_417177.1, NP_416390.1, NP_415450.1, NP_415059.1, NP_415206.1, NP_418016.1, NP_418017.1, NP_417009.1, NP_414567.1, NP_418679.1, NP_415175.1, NP_416617.1, NP_416228.1, NP_416229.1, NP_414736.1, NP_415413.1, NP_416234.1, NP_417843.1, NP_416380.1, NP_416899.1, NP_417366.1, NP_418553.1

Subsystem: tRNA charging